iMM904 (cselig/COBRApy_tools): Transport  Extracellular
Organism: Saccharomyces cerevisiae S288C
154 reactions and 100 genes.

1. 2 methylbutyl transport extracellular
   2 methylbutyl acetate [cytosol] => 2 methylbutyl acetate [extra_organism]

2. 2 Methylbutanal transport extracellular
   2 methylbutyraldehyde [cytosol] <=> 2 methylbutyraldehyde [extra_organism]

3. 2 methyl 1 butanol transport extracellular
   2 methyl 1 butanol [cytosol] <=> 2 methyl 1 butanol [extra_organism]

4. 2 methylpropanal transport extracellular
   2 methylpropanal [cytosol] <=> 2 methylpropanal [extra_organism]

5. 2 phenylethanol reversible transport
   2 phenylethanol [extra_organism] <=> 2 phenylethanol [cytosol]

6. 2 Isopropylmalate transport diffusion
   3 Carboxy 3 hydroxy 4 methylpentanoate [cytosol] <=> 3 Carboxy 3 hydroxy 4 methylpentanoate [extra_organism]

7. 3 methylbutanal transport extracellular
   3 Methylbutanal [cytosol] <=> 3 Methylbutanal [extra_organism]

8. 3mop reversible trasport
   S 3 Methyl 2 oxopentanoate [extra_organism] <=> S 3 Methyl 2 oxopentanoate [cytosol]

9. 4 Aminobenzoate mitochondrial transport via diffusion
   4 Aminobenzoate [cytosol] <=> 4 Aminobenzoate [extra_organism]

10. 5 Aminolevulinate transport in via proton symport
   5 Amino 4 oxopentanoate [extra_organism] + H [extra_organism] => 5 Amino 4 oxopentanoate [cytosol] + H [cytosol]
   Genes: UGA4 [YDL210W]

11. 8 Amino 7 oxononanoate reversible transport via proton symport
   8 Amino 7 oxononanoate [extra_organism] + H [extra_organism] <=> 8 Amino 7 oxononanoate [cytosol] + H [cytosol]
   Genes: BIO5 [YNR056C]

12. L arabinitol transport via passive diffusion
   L Arabinitol [extra_organism] <=> L Arabinitol [cytosol]

13. 4 aminobutyrate reversible transport in via proton symport
   4 Aminobutanoate [extra_organism] + H [extra_organism] <=> 4 Aminobutanoate [cytosol] + H [cytosol]
   Genes: PUT4 [YOR348C] or UGA4 [YDL210W]

14. acetaldehyde reversible transport
   Acetaldehyde [extra_organism] <=> Acetaldehyde [cytosol]

15. acetic ester transport extracellular
   Acetic ester [cytosol] => Acetic ester [extra_organism]

16. acetate reversible transport via proton symport
   Acetate [extra_organism] + H [extra_organism] <=> Acetate [cytosol] + H [cytosol]
   Genes: BPH1 [YCR032W]

17. acetate transporter
   Acetate [extra_organism] <=> Acetate [cytosol]
   Genes: ADY2 [YCR010C]

18. adenine transport in via proton symport
   Adenine [extra_organism] + H [extra_organism] => Adenine [cytosol] + H [cytosol]
   Genes: FCY2 [YER056C] or FCY21 [YER060W] or FCY22 [YER060W-A] or TPN1 [YGL186C]

19. adenosine transport in via proton symport
   Adenosine [extra_organism] + H [extra_organism] => Adenosine [cytosol] + H [cytosol]
   Genes: FUN26 [YAL022C]

20. L alanine reversible transport via proton symport
   L Alanine [extra_organism] + H [extra_organism] <=> L Alanine [cytosol] + H [cytosol]
   Genes: GAP1 [YKR039W] or DIP5 [YPL265W] or AGP1 [YCL025C] or TAT2 [YOL020W] or PUT4 [YOR348C]

21. allantoin irreversible uniport
   Allantoin [extra_organism] => Allantoin [cytosol]
   Genes: DAL4 [YIR028W]

22. allantoate irreversible uniport
   Allantoate [extra_organism] => Allantoate [cytosol]
   Genes: DAL5 [YJR152W]

23. S adenosyl L methionine transport in via proton symport
   S Adenosyl L methionine [extra_organism] + H [extra_organism] => S Adenosyl L methionine [cytosol] + H [cytosol]
   Genes: SAM3 [YPL274W]

24. D arabinose reversible transport
   D Arabinose [extra_organism] <=> D Arabinose [cytosol]

25. L arabinoase extracellular transport
   L Arabinose [extra_organism] <=> L Arabinose [cytosol]

26. L arganine reversible transport via proton symport
   L Arginine [extra_organism] + H [extra_organism] <=> L Arginine [cytosol] + H [cytosol]
   Genes: GAP1 [YKR039W] or CAN1 [YEL063C] or ALP1 [YNL270C]

27. L asparagine reversible transport via proton symport
   L Asparagine [extra_organism] + H [extra_organism] <=> L Asparagine [cytosol] + H [cytosol]
   Genes: GAP1 [YKR039W] or AGP1 [YCL025C] or GNP1 [YDR508C] or DIP5 [YPL265W]

28. L aspartate reversible transport via proton symport
   L Aspartate [extra_organism] + H [extra_organism] <=> L Aspartate [cytosol] + H [cytosol]
   Genes: AGP3 [YFL055W] or GAP1 [YKR039W] or DIP5 [YPL265W]

29. ATPase cytosolic, EC 3.6.3.6
   ATP [cytosol] + H2O [cytosol] => ADP [cytosol] + Phosphate [cytosol] + H [extra_organism]
   Genes: (PMP1 [YCR024C-A] and PMP2 [YEL017C-A] and PMA1 [YGL008C]) or (PMP1 [YCR024C-A] and PMP2 [YEL017C-A] and PMA2 [YPL036W])

30. R R butanediol transport
   R R 2 3 Butanediol [cytosol] <=> R R 2 3 Butanediol [extra_organism]

31. Biotin uptake
   Biotin [extra_organism] + H [extra_organism] => Biotin [cytosol] + H [cytosol]
   Genes: VHT1 [YGR065C]

32. choline transport via proton symport
   Choline [extra_organism] + H [extra_organism] => Choline [cytosol] + H [cytosol]
   Genes: HNM1 [YGL077C]

33. citrate reversible transport via symport
   Citrate [extra_organism] + H [extra_organism] <=> Citrate [cytosol] + H [cytosol]

34. CO2 transporter via diffusion
   CO2 [extra_organism] <=> CO2 [cytosol]

35. L carnitine reversible transport
   L Carnitine [extra_organism] <=> L Carnitine [cytosol]
   Genes: AGP2 [YBR132C]

36. cytosine transport in via proton symport
   Cytosine [extra_organism] + H [extra_organism] => Cytosine [cytosol] + H [cytosol]
   Genes: FCY2 [YER056C] or FCY21 [YER060W] or FCY22 [YER060W-A] or TPN1 [YGL186C]

37. L cysteine reversible transport via proton symport
   L Cysteine [extra_organism] + H [extra_organism] <=> L Cysteine [cytosol] + H [cytosol]
   Genes: GAP1 [YKR039W] or GNP1 [YDR508C] or BAP2 [YBR068C] or BAP3 [YDR046C] or TAT1 [YBR069C] or TAT2 [YOL020W]

38. cytidine transport in via proton symport
   Cytidine [extra_organism] + H [extra_organism] => Cytidine [cytosol] + H [cytosol]
   Genes: FUN26 [YAL022C]

39. deoxyadenosine transport in via proton symport
   Deoxyadenosine [extra_organism] + H [extra_organism] => Deoxyadenosine [cytosol] + H [cytosol]

40. 7 8 Diaminononanoate reversible transport via proton symport
   7 8 Diaminononanoate [extra_organism] + H [extra_organism] <=> 7 8 Diaminononanoate [cytosol] + H [cytosol]

41. deoxycytidine transport in via proton symport
   Deoxycytidine [extra_organism] + H [extra_organism] => Deoxycytidine [cytosol] + H [cytosol]

42. deoxyguanosine transport in via proton symport
   Deoxyguanosine [extra_organism] + H [extra_organism] => Deoxyguanosine [cytosol] + H [cytosol]

43. deoxyinosine transport in via proton symport
   Deoxyinosine [extra_organism] + H [extra_organism] => Deoxyinosine [cytosol] + H [cytosol]

44. dTTP reversible uniport
   dTTP [extra_organism] <=> dTTP [cytosol]

45. deoxyuridine transport in via proton symport
   Deoxyuridine [extra_organism] + H [extra_organism] => Deoxyuridine [cytosol] + H [cytosol]

46. D lactate transport via proton symport
   H [extra_organism] + D Lactate [extra_organism] <=> H [cytosol] + D Lactate [cytosol]
   Genes: JEN1 [YKL217W]

47. episterol reversible transport
   episterol [extra_organism] <=> episterol [cytosol]
   Genes: AUS1 [YOR011W] or PDR11 [YIL013C]

48. ergosterol reversible transport
   Ergosterol [extra_organism] <=> Ergosterol [cytosol]
   Genes: PDR11 [YIL013C] or AUS1 [YOR011W]

49. ethanolamine transport via diffusion extracellular
   Ethanolamine [extra_organism] <=> Ethanolamine [cytosol]

50. ethanol reversible transport
   Ethanol [extra_organism] <=> Ethanol [cytosol]

51. iron II transport
   Fe2 [extra_organism] => Fe2 [cytosol]
   Genes: FET4 [YMR319C]

52. fecosterol reversible transport
   fecosterol [extra_organism] <=> fecosterol [cytosol]
   Genes: AUS1 [YOR011W] or PDR11 [YIL013C]

53. formate transport via diffusion
   Formate [extra_organism] <=> Formate [cytosol]

54. D fructose transport in via proton symport
   D Fructose [extra_organism] + H [extra_organism] => D Fructose [cytosol] + H [cytosol]
   Genes: HXT1 [YHR094C] or HXT10 [YFL011W] or HXT11 [YOL156W] or HXT13 [YEL069C] or HXT15 [YDL245C] or HXT16 [YJR158W] or HXT17 [YNR072W] or HXT2 [YMR011W] or HXT3 [YDR345C] or HXT4 [YHR092C] or HXT5 [YHR096C] or HXT6 [YDR343C] or HXT7 [YDR342C] or HXT8 [YJL214W] or HXT9 [YJL219W]

55. fumarate reversible transport via symport
   Fumarate [extra_organism] + H [extra_organism] <=> Fumarate [cytosol] + H [cytosol]

56. glycero 3 phosphocholine transport extracellular to cytosol
   sn Glycero 3 phosphocholine [extra_organism] <=> sn Glycero 3 phosphocholine [cytosol]
   Genes: GIT1 [YCR098C]

57. glycero 3 phospho 1 inositol transport extracellular to cytosol
   sn Glycero 3 phospho 1 inositol [extra_organism] <=> sn Glycero 3 phospho 1 inositol [cytosol]
   Genes: GIT1 [YCR098C]

58. D galactose transport in via proton symport
   D Galactose [extra_organism] + H [extra_organism] => D Galactose [cytosol] + H [cytosol]
   Genes: GAL2 [YLR081W] or HXT10 [YFL011W] or HXT11 [YOL156W] or HXT14 [YNL318C] or HXT9 [YJL219W] or STL1 [YDR536W]

59. D glucosamine 6 phosphate reversible uniport
   D Glucosamine 6 phosphate [extra_organism] <=> D Glucosamine 6 phosphate [cytosol]

60. Glycoaldehydye reversible transport
   Glycolaldehyde [extra_organism] <=> Glycolaldehyde [cytosol]

61. glucose transport uniport
   D Glucose [extra_organism] => D Glucose [cytosol]
   Genes: HXT4 [YHR092C] or GAL2 [YLR081W] or HXT11 [YOL156W] or STL1 [YDR536W] or HXT1 [YHR094C] or HXT13 [YEL069C] or HXT15 [YDL245C] or HXT16 [YJR158W] or HXT10 [YFL011W] or HXT17 [YNR072W] or HXT2 [YMR011W] or HXT3 [YDR345C] or HXT5 [YHR096C] or HXT6 [YDR343C] or HXT7 [YDR342C] or HXT8 [YJL214W] or HXT9 [YJL219W]

62. L glutamine reversible transport via proton symport
   L Glutamine [extra_organism] + H [extra_organism] <=> L Glutamine [cytosol] + H [cytosol]
   Genes: GAP1 [YKR039W] or AGP1 [YCL025C] or GNP1 [YDR508C] or DIP5 [YPL265W]

63. L glutamate transport via proton symport reversible
   L Glutamate [extra_organism] + H [extra_organism] <=> L Glutamate [cytosol] + H [cytosol]
   Genes: AGP3 [YFL055W] or STL1 [YDR536W] or GAP1 [YKR039W] or AGP1 [YCL025C] or DIP5 [YPL265W]

64. glyoxylate transport
   Glyoxylate [cytosol] <=> Glyoxylate [extra_organism]

65. glycine reversible transport via proton symport
   Glycine [extra_organism] + H [extra_organism] <=> Glycine [cytosol] + H [cytosol]
   Genes: GAP1 [YKR039W] or TAT2 [YOL020W] or DIP5 [YPL265W] or PUT4 [YOR348C]

66. guanosine transport in via proton symport
   Guanosine [extra_organism] + H [extra_organism] => Guanosine [cytosol] + H [cytosol]

67. oxidized glutathione irreversible uniport
   Oxidized glutathione [extra_organism] => Oxidized glutathione [cytosol]

68. glutathione transport
   Reduced glutathione [extra_organism] => Reduced glutathione [cytosol]
   Genes: OPT1 [YJL212C]

69. guanine reversible transport via proton symport
   Guanine [extra_organism] + H [extra_organism] <=> Guanine [cytosol] + H [cytosol]
   Genes: FCY2 [YER056C] or FCY21 [YER060W] or FCY22 [YER060W-A] or TPN1 [YGL186C]

70. H2O transport via diffusion
   H2O [extra_organism] <=> H2O [cytosol]
   Genes: AQY1 [YPR192W] or AQY2 [YLL052C]

71. Hexadecanoate n C160 transport in via uniport
   Hexadecanoate n C160 [extra_organism] => Hexadecanoate n C160 [cytosol]

72. hexadecenoate n C161 transport in via uniport
   Hexadecenoate n C161 [extra_organism] => Hexadecenoate n C161 [cytosol]

73. L histidine reversible transport via proton symport
   H [extra_organism] + L Histidine [extra_organism] <=> H [cytosol] + L Histidine [cytosol]
   Genes: HIP1 [YGR191W] or GAP1 [YKR039W] or AGP1 [YCL025C] or TAT1 [YBR069C]

74. hypoxanthine reversible transport via proton symport
   H [extra_organism] + Hypoxanthine [extra_organism] <=> H [cytosol] + Hypoxanthine [cytosol]

75. Isoamyl acetate transport extracellular
   isoamyl acetate [cytosol] => isoamyl acetate [extra_organism]

76. isoamyl alcohol transport extracellular
   Isoamyl alcohol [cytosol] <=> Isoamyl alcohol [extra_organism]

77. Isobutyl acetate transport extracellular
   isobutyl acetate [cytosol] => isobutyl acetate [extra_organism]

78. isobutyl alcohol transport extracellular
   isobutyl alcohol [cytosol] <=> isobutyl alcohol [extra_organism]

79. Indoleacetaldehyde transport extracellular
   Indole 3 acetaldehyde [cytosol] <=> Indole 3 acetaldehyde [extra_organism]

80. L isoleucine reversible transport via proton symport
   H [extra_organism] + L Isoleucine [extra_organism] <=> H [cytosol] + L Isoleucine [cytosol]
   Genes: TAT1 [YBR069C] or GAP1 [YKR039W] or AGP1 [YCL025C] or BAP2 [YBR068C] or BAP3 [YDR046C]

81. Tryptophol transport extracellular
   Indole 3 ethanol [cytosol] <=> Indole 3 ethanol [extra_organism]

82. inositol transport in via proton symport
   H [extra_organism] + myo Inositol [extra_organism] => H [cytosol] + myo Inositol [cytosol]
   Genes: ITR1 [YDR497C] or ITR2 [YOL103W]

83. inosine transport in via proton symport
   H [extra_organism] + Inosine [extra_organism] => H [cytosol] + Inosine [cytosol]

84. potassium reversible transport via proton symport
   H [extra_organism] + potassium [extra_organism] <=> H [cytosol] + potassium [cytosol]

85. lanosterol reversible transport
   Lanosterol [extra_organism] <=> Lanosterol [cytosol]
   Genes: AUS1 [YOR011W] or PDR11 [YIL013C]

86. L leucine reversible transport via proton symport
   H [extra_organism] + L Leucine [extra_organism] <=> H [cytosol] + L Leucine [cytosol]
   Genes: TAT1 [YBR069C] or GAP1 [YKR039W] or AGP1 [YCL025C] or BAP2 [YBR068C] or BAP3 [YDR046C] or GNP1 [YDR508C]

87. L lysine reversible transport via proton symport
   H [extra_organism] + L Lysine [extra_organism] <=> H [cytosol] + L Lysine [cytosol]
   Genes: LYP1 [YNL268W] or GAP1 [YKR039W]

88. L lactate reversible transport via proton symport
   H [extra_organism] + L Lactate [extra_organism] <=> H [cytosol] + L Lactate [cytosol]
   Genes: JEN1 [YKL217W]

89. maltose transport in via proton symport
   H [extra_organism] + Maltose [extra_organism] => H [cytosol] + Maltose [cytosol]
   Genes: MAL11 [YGR289C] or MAL31 [YBR298C] or MPH2 [YDL247W] or MPH3 [YJR160C]

90. L malate reversible transport via proton symport
   H [extra_organism] + L Malate [extra_organism] <=> H [cytosol] + L Malate [cytosol]

91. alpha ketoglutaratemalate transporter
   2 Oxoglutarate [cytosol] + L Malate [extra_organism] <=> L Malate [cytosol] + 2 Oxoglutarate [extra_organism]

92. 2 oxoglutarate reversible transport via symport
   2 Oxoglutarate [extra_organism] + H [extra_organism] <=> 2 Oxoglutarate [cytosol] + H [cytosol]

93. D mannose transport in via proton symport
   H [extra_organism] + D Mannose [extra_organism] => H [cytosol] + D Mannose [cytosol]
   Genes: HXT1 [YHR094C] or HXT10 [YFL011W] or HXT11 [YOL156W] or HXT13 [YEL069C] or HXT15 [YDL245C] or HXT16 [YJR158W] or HXT17 [YNR072W] or HXT2 [YMR011W] or HXT3 [YDR345C] or HXT4 [YHR092C] or HXT5 [YHR096C] or HXT6 [YDR343C] or HXT7 [YDR342C] or HXT8 [YJL214W] or HXT9 [YJL219W]

94. melibiose transport in via symport
   H [extra_organism] + Melibiose [extra_organism] => H [cytosol] + Melibiose [cytosol]

95. L methionine reversible transport via proton symport
   H [extra_organism] + L Methionine [extra_organism] <=> H [cytosol] + L Methionine [cytosol]
   Genes: GAP1 [YKR039W] or AGP1 [YCL025C] or GNP1 [YDR508C] or BAP2 [YBR068C] or BAP3 [YDR046C] or MUP1 [YGR055W] or MUP3 [YHL036W]

96. S methylmethionine permease
   H [extra_organism] + S Methyl L methionine [extra_organism] => H [cytosol] + S Methyl L methionine [cytosol]
   Genes: MMP1 [YLL061W]

97. Nicotinic acid transport
   Nicotinate [extra_organism] <=> Nicotinate [cytosol]
   Genes: TNA1 [YGR260W]

98. NADP transporter
   NADP+ [cytosol] <=> NADP+ [extra_organism]

99. sodium proton antiporter HNA is 11
   Sodium [cytosol] + H [extra_organism] <=> H [cytosol] + Sodium [extra_organism]
   Genes: NHA1 [YLR138W]

100. N N bisformyl dityrosine transport extracellular
   N N bisformyl dityrosine [cytosol] => N N bisformyl dityrosine [extra_organism]
   Genes: DTR1 [YBR180W]

101. ammonia reversible transport
   Ammonium [extra_organism] <=> Ammonium [cytosol]
   Genes: MEP1 [YGR121C] or MEP2 [YNL142W] or MEP3 [YPR138C]

102. ammonia transport efflux cytosol to extracellular
   Ammonium [cytosol] => Ammonium [extra_organism]
   Genes: ATO3 [YDR384C]

103. nmntp
   H [extra_organism] + NMN [extra_organism] => H [cytosol] + NMN [cytosol]

104. o2 transport diffusion
   O2 [extra_organism] <=> O2 [cytosol]

105. Oxaloacetate transport, EC 5.3.2.2
   Oxaloacetate [cytosol] <=> Oxaloacetate [extra_organism]

106. Octadecanoate n C180 transport in via uniport
   octadecanoate n C180 [extra_organism] => octadecanoate n C180 [cytosol]

107. Octadecenoate n C181 transport in via uniport
   octadecenoate n C181 [extra_organism] => octadecenoate n C181 [cytosol]

108. Octadecynoate n C182 transport in via uniport
   octadecadienoate n C182 [extra_organism] => octadecadienoate n C182 [cytosol]

109. orntithine reversible transport in via proton symport
   H [extra_organism] + Ornithine [extra_organism] <=> H [cytosol] + Ornithine [cytosol]
   Genes: GAP1 [YKR039W] or CAN1 [YEL063C]

110. Phenylacetaldehyde transport extracellular
   Phenylacetaldehyde [cytosol] <=> Phenylacetaldehyde [extra_organism]

111. PAP reversible uniport
   Adenosine 3 5 bisphosphate [extra_organism] <=> Adenosine 3 5 bisphosphate [cytosol]

112. peptide transport in via proton symport
   H [extra_organism] + peptide [extra_organism] => H [cytosol] + peptide [cytosol]
   Genes: PTR2 [YKR093W]

113. Phenethyl acetate transport extracellular
   Phenethyl acetate [cytosol] => Phenethyl acetate [extra_organism]

114. L phenylalanine reversible transport via proton symport
   H [extra_organism] + L Phenylalanine [extra_organism] <=> H [cytosol] + L Phenylalanine [cytosol]
   Genes: GAP1 [YKR039W] or AGP1 [YCL025C] or TAT2 [YOL020W] or BAP2 [YBR068C] or BAP3 [YDR046C]

115. phosphate reversible transport via symport
   H [extra_organism] + Phosphate [extra_organism] <=> H [cytosol] + Phosphate [cytosol]
   Genes: PHO84 [YML123C] or PHO87 [YCR037C] or PHO89 [YBR296C] or PHO90 [YJL198W] or PHO91 [YNR013C]

116. Pantothenate reversible transport via proton symport
   H [extra_organism] + R Pantothenate [extra_organism] <=> H [cytosol] + R Pantothenate [cytosol]
   Genes: FEN2 [YCR028C]

117. L proline reversible transport via proton symport
   H [extra_organism] + L Proline [extra_organism] <=> H [cytosol] + L Proline [cytosol]
   Genes: GAP1 [YKR039W] or PUT4 [YOR348C]

118. riboflavin transport in via proton symport
   H [extra_organism] + Riboflavin [extra_organism] => H [cytosol] + Riboflavin [cytosol]

119. ribose transport in via proton symporter
   H [extra_organism] + D Ribose [extra_organism] => H [cytosol] + D Ribose [cytosol]

120. D sorbitol transport via passive diffusion
   D Sorbitol [extra_organism] <=> D Sorbitol [cytosol]

121. L sorbitol transport via passive diffusion
   L Sorbitol [extra_organism] <=> L Sorbitol [cytosol]

122. L serine reversible transport via proton symport
   H [extra_organism] + L Serine [extra_organism] <=> H [cytosol] + L Serine [cytosol]
   Genes: AGP3 [YFL055W] or AGP1 [YCL025C] or GNP1 [YDR508C] or GAP1 [YKR039W] or DIP5 [YPL265W]

123. sulfite transport efflux cytosol to extracellular
   Sulfite [cytosol] => Sulfite [extra_organism]
   Genes: SSU1 [YPL092W]

124. sulfate irreversible uniport
   Sulfate [extra_organism] => Sulfate [cytosol]
   Genes: SUL1 [YBR294W] or SUL2 [YLR092W] or VSB1 [YGR125W]

125. spermine transport via proton antiport irreversible
   H [cytosol] + Spermine [extra_organism] => Spermine [cytosol] + H [extra_organism]
   Genes: TPO1 [YLL028W] or TPO3 [YPR156C] or TPO4 [YOR273C] or TPO2 [YGR138C]

126. L sorbose reversible transport
   L Sorbose [extra_organism] <=> L Sorbose [cytosol]

127. succinate transport via proton symport
   H [extra_organism] + Succinate [extra_organism] <=> H [cytosol] + Succinate [cytosol]

128. sucrose transport in via proton symport
   H [extra_organism] + Sucrose [extra_organism] => H [cytosol] + Sucrose [cytosol]

129. taurine transport
   Taurine [cytosol] <=> Taurine [extra_organism]

130. thymidine transport in via proton symport
   H [extra_organism] + Thymidine [extra_organism] => H [cytosol] + Thymidine [cytosol]

131. Thiamine transport in via proton symport
   H [extra_organism] + Thiamin [extra_organism] => H [cytosol] + Thiamin [cytosol]
   Genes: THI7 [YLR237W] or NRT1 [YOR071C] or THI72 [YOR192C]

132. L threonine reversible transport via proton symport
   H [extra_organism] + L Threonine [extra_organism] <=> H [cytosol] + L Threonine [cytosol]
   Genes: GAP1 [YKR039W] or TAT1 [YBR069C] or AGP1 [YCL025C] or GNP1 [YDR508C]

133. thymine reversible transport via proton antiport
   Thymine [cytosol] + H [extra_organism] <=> H [cytosol] + Thymine [extra_organism]

134. trehalose transport in via proton symporter
   H [extra_organism] + Trehalose [extra_organism] => H [cytosol] + Trehalose [cytosol]

135. L tryptophan reversible transport via proton symport
   H [extra_organism] + L Tryptophan [extra_organism] <=> H [cytosol] + L Tryptophan [cytosol]
   Genes: TAT1 [YBR069C] or GAP1 [YKR039W] or TAT2 [YOL020W] or BAP2 [YBR068C] or BAP3 [YDR046C]

136. fatty acid transport
   tetradecanoate n C140 [extra_organism] <=> tetradecanoate n C140 [cytosol]

137. L tyrosine reversible transport via proton symport
   H [extra_organism] + L Tyrosine [extra_organism] <=> H [cytosol] + L Tyrosine [cytosol]
   Genes: TAT1 [YBR069C] or GAP1 [YKR039W] or AGP1 [YCL025C] or BAP2 [YBR068C] or TAT2 [YOL020W] or BAP3 [YDR046C] or AGP1 [YCL025C]

138. uracil transport in via proton symport
   H [extra_organism] + Uracil [extra_organism] => H [cytosol] + Uracil [cytosol]
   Genes: FUR4 [YBR021W]

139. urea reversible transport via proton symport 2 H
   2 H [extra_organism] + Urea [extra_organism] <=> 2 H [cytosol] + Urea [cytosol]
   Genes: DUR3 [YHL016C]

140. uridine transport in via proton symport
   H [extra_organism] + Uridine [extra_organism] => H [cytosol] + Uridine [cytosol]
   Genes: FUI1 [YBL042C] or FUN26 [YAL022C]

141. L valine reversible transport via proton symport
   H [extra_organism] + L Valine [extra_organism] <=> H [cytosol] + L Valine [cytosol]
   Genes: GAP1 [YKR039W] or AGP1 [YCL025C] or BAP3 [YDR046C] or TAT1 [YBR069C] or BAP2 [YBR068C]

142. xanthine reversible transport
   Xanthine [extra_organism] <=> Xanthine [cytosol]

143. xanthosine transport in via proton symport
   H [extra_organism] + Xanthosine [extra_organism] => H [cytosol] + Xanthosine [cytosol]

144. Xylitol transport via passive diffusion
   Xylitol [extra_organism] <=> Xylitol [cytosol]

145. D xylose reversible transport
   D Xylose [extra_organism] <=> D Xylose [cytosol]

146. zymosterol reversible transport
   zymosterol [extra_organism] <=> zymosterol [cytosol]
   Genes: PDR11 [YIL013C] or AUS1 [YOR011W]

147. glycerol transport via channel
   Glycerol [cytosol] <=> Glycerol [extra_organism]
   Genes: FPS1 [YLL043W]

148. glycerol transport via symport
   Glycerol [extra_organism] + H [extra_organism] => Glycerol [cytosol] + H [cytosol]
   Genes: GUP1 [YGL084C] or GUP2 [YPL189W]

149. putrescine transport in via proton antiport irreversible
   H [cytosol] + Putrescine [extra_organism] => Putrescine [cytosol] + H [extra_organism]
   Genes: TPO4 [YOR273C] or TPO1 [YLL028W]

150. putrescine excretion cytosol to extracellular
   Putrescine [cytosol] => Putrescine [extra_organism]
   Genes: TPO5 [YKL174C]

151. Pyruvate exchange diffusion
   Pyruvate [cytosol] => Pyruvate [extra_organism]

152. pyruvate transport in via proton symport
   H [extra_organism] + Pyruvate [extra_organism] => H [cytosol] + Pyruvate [cytosol]
   Genes: JEN1 [YKL217W]

153. spermidine transport in via proton antiport
   H [cytosol] + Spermidine [extra_organism] => Spermidine [cytosol] + H [extra_organism]
   Genes: TPO4 [YOR273C] or TPO1 [YLL028W]

154. spermidine excretion cytosol to extracellular
   Spermidine [cytosol] => Spermidine [extra_organism]
   Genes: TPO5 [YKL174C]

Genes: UGA4, BIO5, PUT4, BPH1, ADY2, FCY2, FCY21, FCY22, TPN1, FUN26, GAP1, DIP5, AGP1, TAT2, DAL4, DAL5, SAM3, CAN1, ALP1, GNP1, AGP3, PMP1, PMP2, PMA1, PMA2, VHT1, HNM1, AGP2, BAP2, BAP3, TAT1, JEN1, AUS1, PDR11, FET4, HXT1, HXT10, HXT11, HXT13, HXT15, HXT16, HXT17, HXT2, HXT3, HXT4, HXT5, HXT6, HXT7, HXT8, HXT9, GIT1, GAL2, HXT14, STL1, FPS1, GUP1, GUP2, OPT1, AQY1, AQY2, HIP1, ITR1, ITR2, LYP1, MAL11, MAL31, MPH2, MPH3, MUP1, MUP3, MMP1, TNA1, NHA1, DTR1, MEP1, MEP2, MEP3, ATO3, PTR2, PHO84, PHO87, PHO89, PHO90, PHO91, FEN2, TPO4, TPO1, TPO5, SSU1, SUL1, SUL2, VSB1, TPO3, TPO2, THI7, NRT1, THI72, FUR4, DUR3, FUI1